Phenylalanine metabolism in Klebsiella pneumoniae 342
Subsystem of AGORA2 Klebsiella pneumoniae 342, a genome-scale metabolic model of Klebsiella pneumoniae 342, version 2.01. It holds 29 reactions and 64 genes.
Reactions are grouped by the subsystem they have in other AGORA2 strains.

- 3-hydroxycinnamic acid + H+ + NADH + O2 → 2,3-dihydroxicinnamic acid + H2O + NAD+ in the cytoplasm. 3-hydroxycinnamate hydroxylase (EC 1.14.13.-), encoded by KPK_RS10540.
- 2,3-dihydroxicinnamic acid + O2 → H+ + 2-hydroxy-6-ketononatrienedioate in the cytoplasm. 2,3-dihydroxycinnamate 1,2-dioxygenase (EC 1.13.11.16), encoded by KPK_RS10545.
- H2O + 2-hydroxy-6-ketononatrienedioate → Fumarate + H+ + 2-Oxopent-4-enoate in the cytoplasm. 2-hydroxy-6-ketononotrienedioate hydrolase (EC 3.7.1.14), encoded by KPK_RS10550 or KPK_RS04470.
- H2O + 2-Oxopent-4-enoate → 4-Hydroxy-2-oxopentanoate in the cytoplasm. 2-oxopent-4-enoate hydratase (EC 4.2.1.80), encoded by KPK_RS10555 or WP_012541411.1.
- 4-Hydroxy-2-oxopentanoate → Acetaldehyde + Pyruvate in the cytoplasm. 4-hydroxy-2-oxopentanoate aldolase (EC 4.1.3.39), encoded by WP_012541412.1 or KPK_RS10565 or KPK_RS10565 or WP_012541412.1.
- 3-(3-hydroxy-phenyl)propionate + H+ + NADH + O2 → 3-(2,3-Dihydroxyphenyl)propanoate + H2O + NAD+ in the cytoplasm. 3-(3-hydroxy-phenyl)propionate hydroxylase (EC 1.14.13.-), encoded by KPK_RS10540.
- 3-(2,3-Dihydroxyphenyl)propanoate + O2 → H+ + 2-Hydroxy-6-oxonona-2,4-diene-1,9-dioate in the cytoplasm. 2,3-dihydroxypheylpropionate 1,2-dioxygenase (EC 1.13.11.16), encoded by KPK_RS10545.
- H2O + 2-Hydroxy-6-oxonona-2,4-diene-1,9-dioate → H+ + 2-Oxopent-4-enoate + Succinate in the cytoplasm. 2-hydroxy-6-ketonona-2,4-dienedioic acid hydrolase (EC 3.7.1.-), encoded by KPK_RS10550 or KPK_RS04470.
- L-Arogenate + H+ → CO2 + H2O + L-phenylalanine in the cytoplasm. L-Arogenate hydro-lyase (EC 4.2.1.51), encoded by 507522.6.1333_14.peg.
- 2-Oxoglutarate + L-phenylalanine ⇌ L-glutamate + keto-phenylpyruvate in the cytoplasm. Phenylalanine Transaminase (EC 2.6.1.1, 2.6.1.42, 2.6.1.5, 2.6.1.57, 2.6.1.58, 2.6.1.9), encoded by 507522.6.1312_21.peg or 507522.6.1833_20.peg or 507522.6.1965_21.peg or 507522.6.2510_21.peg or 507522.6.3097_16.peg or 507522.6.3101_21.peg or 507522.6.3340_21.peg or 507522.6.3616_21.peg or 507522.6.4004_21.peg or 507522.6.4005_21.peg or 507522.6.4199_21.peg or 507522.6.4216_21.peg or 507522.6.4778_21.peg or 507522.6.5112_16.peg.
- L-Arogenate + 2-Oxoglutarate ⇌ L-glutamate + Prephenate in the cytoplasm. L-arogenate aminotransferase, encoded by WP_012540512.1 or KPK_RS02985.
- L-Arogenate + Oxaloacetate ⇌ L-aspartate + Prephenate in the cytoplasm. L-arogenate:2-oxoglutarate aminotransferase (EC 2.6.1.57), encoded by 507522.6.1312_21.peg or 507522.6.1833_20.peg or 507522.6.1965_21.peg or 507522.6.2510_21.peg or 507522.6.3097_16.peg or 507522.6.3101_21.peg or 507522.6.3340_21.peg or 507522.6.3616_21.peg or 507522.6.4004_21.peg or 507522.6.4005_21.peg or 507522.6.4199_21.peg or 507522.6.4216_21.peg or 507522.6.4778_21.peg or 507522.6.5112_16.peg.
- H+ + Prephenate → CO2 + H2O + keto-phenylpyruvate in the cytoplasm. prephenate dehydratase (EC 4.2.1.51), encoded by 507522.6.1333_14.peg or 507522.6.1383_10_13.peg.
- O2 + keto-phenylpyruvate → 2-Hydroxyphenylacetate + CO2 in the cytoplasm. Phenylpyruvate:Oxygen Oxidoreductase (Hydroxylating, Decarboxylating) (EC 1.13.11.27), encoded by KPK_RS10500 or WP_012541400.1 or KPK_RS10500 or WP_012541400.1.
- H+ + L-phenylalanine → CO2 + 2-phenylethanamine in the cytoplasm. L-Phenylalanine Carboxy-Lyase (EC 4.1.1.28, 4.1.1.53), encoded by WP_008807858.1 or KPK_RS25815.
- L-phenylalanine ⇌ trans-Cinnamate + Ammonium in the cytoplasm. L-Phenylalanine ammonia-lyase, encoded by KPK_RS17895 or KPK_RS14975 or KPK_RS08660 or WP_008805730.1 or WP_012542040.1.
- D-Erythrose 4-phosphate + H2O + Phosphoenolpyruvate → 2-Dehydro-3-deoxy-D-arabino-heptonate 7-phosphate + phosphate in the cytoplasm. 3-deoxy-D-arabino-heptulosonate 7-phosphate synthetase (EC 4.1.2.15), encoded by unknown gene and (KPK_RS10340 or KPK_RS18060 or KPK_RS05795) and unknown gene.
- 2-Dehydro-3-deoxy-D-arabino-heptonate 7-phosphate → 3-Dehydroquinate + phosphate in the cytoplasm. 3-dehydroquinate synthase (EC 4.2.3.4), encoded by WP_008807017.1 or KPK_RS01750.
- 3-Dehydroquinate → 3-Dehydroshikimate + H2O in the cytoplasm. 3-dehydroquinate dehydratase, irreversible (EC 4.2.1.10), encoded by KPK_RS22135 or KPK_RS02225 or WP_012540446.1.
- 3-Dehydroshikimate + H+ + NADPH ⇌ NADP+ + Shikimate in the cytoplasm. shikimate dehydrogenase (EC 1.1.1.25), encoded by KPK_RS10510 or KPK_RS02130 or KPK_RS20375 or KPK_RS22125 or WP_012543198.1 or WP_012542692.1 or WP_012541402.1 or KPK_RS25005 or WP_008807063.1 or WP_008807448.1.
- ATP + Shikimate → ADP + H+ + Shikimate 5-phosphate in the cytoplasm. shikimate kinase (EC 2.7.1.71), encoded by 507522.6.4308_3.peg or 507522.6.575_1.peg.
- Phosphoenolpyruvate + Shikimate 5-phosphate ⇌ 5-O-(1-Carboxyvinyl)-3-phosphoshikimate + phosphate in the cytoplasm. 3-phosphoshikimate 1-carboxyvinyltransferase (EC 2.5.1.19), encoded by 507522.6.3636_6.peg.
- 5-O-(1-Carboxyvinyl)-3-phosphoshikimate → chorismate + phosphate in the cytoplasm. chorismate synthase (EC 4.2.3.5), encoded by 507522.6.1578_9.peg.
- chorismate → Prephenate in the cytoplasm. chorismate mutase (EC 5.4.99.5), encoded by 507522.6.1381_10_23.peg or 507522.6.1383_10_13.peg.
- NAD+ + Quinate ⇌ 3-Dehydroquinate + H+ + NADH in the cytoplasm. Quinate:NAD+ 5-oxidoreductase, encoded by WP_012541361.1 or WP_012541540.1.
- H+ + Melilotate + NADH + O2 → 3-(2,3-Dihydroxyphenyl)propanoate + H2O + NAD+ in the cytoplasm. Melilotate 3-monooxygenase (EC 1.14.13.4), encoded by KPK_RS10540.
- Pyrroloquinoline-quinone + Quinate → 3-Dehydroquinate + Reduced pyrroloquinoline-quinone in the cytoplasm. Quinate:pyrroloquinoline-quinone 5-oxidoreductase (EC 1.1.99.25), encoded by KPK_RS10170 or KPK_RS11465.
- H2O + NAD+ + phenylacetaldehyde → 2 H+ + NADH + phenylacetate in the cytoplasm. Phenylacetaldehyde:NAD+ Oxidoreductase Phenylalanine Metabolism Styrene Degradation (EC 1.2.1.5), encoded by KPK_RS14380.
- ATP + CoA + phenylacetate → AMP + phenylacetyl-CoA(4-) + Diphosphate in the cytoplasm. Phenylacetate Coenzyme A Ligase (EC 6.2.1.30), encoded by KPK_RS14255.

Genes: KPK_RS10540, 507522.6.1333_14.peg, 507522.6.1381_10_23.peg, 507522.6.1383_10_13.peg, 507522.6.1578_9.peg, KPK_RS10340, KPK_RS18060, KPK_RS05795, KPK_RS10545, WP_008807017.1, KPK_RS01750, KPK_RS22135, KPK_RS02225, WP_012540446.1, KPK_RS10550, KPK_RS04470, WP_012541412.1, KPK_RS10565, WP_012540512.1, KPK_RS02985, 507522.6.1312_21.peg, 507522.6.1833_20.peg, 507522.6.1965_21.peg, 507522.6.2510_21.peg, 507522.6.3097_16.peg, 507522.6.3101_21.peg, 507522.6.3340_21.peg, 507522.6.3616_21.peg, 507522.6.4004_21.peg, 507522.6.4005_21.peg, 507522.6.4199_21.peg, 507522.6.4216_21.peg, 507522.6.4778_21.peg, 507522.6.5112_16.peg, KPK_RS10555, WP_012541411.1, KPK_RS14255, WP_008807858.1, KPK_RS25815, KPK_RS10500, WP_012541400.1, 507522.6.3636_6.peg, KPK_RS17895, KPK_RS14975, KPK_RS08660, WP_008805730.1, WP_012542040.1, WP_012541361.1, WP_012541540.1, KPK_RS10170, KPK_RS11465, KPK_RS10510, KPK_RS02130, KPK_RS20375, KPK_RS22125, WP_012543198.1, WP_012542692.1, WP_012541402.1, KPK_RS25005, WP_008807063.1, WP_008807448.1, 507522.6.4308_3.peg, 507522.6.575_1.peg, KPK_RS14380